nitrate reduction V (assimilatory) in an organism or community that the file does not name
Subsystem of 370_genome (pavan-kumar-s/community_modelling), a genome-scale metabolic model of an organism or community that the file does not name. It holds 4 reactions and 5 genes.

1. L-Glutamate:NADP+ oxidoreductase (deaminating) (rxn00184_c0), EC 1.4.1.4
   H2O + L-Glutamate + NADP ⇌ H+ + 2-Oxoglutarate + NADPH + NH3  (cytosol)
   Genes: NODE_1_571859_576352 and NODE_1_576432_577934 and NODE_3_448797_450122

2. L-Glutamate:ammonia ligase (ADP-forming) (rxn00187_c0), EC 6.3.1.2
   ATP + L-Glutamate + NH3 → H+ + ADP + Phosphate + L-Glutamine  (cytosol)
   Genes: NODE_1_255643_254222 or NODE_1_1221864_1220539

3. glutamine synthetase, putative (rxn31278_c0), EC 6.3.1.2
   ATP + NH3 + Undecaprenyl-diphospho-N-acetylmuramoyl-(N-acetylglucosamine)-L-alanyl-D-glutamyl-L-lysyl-D-alanyl-D-alanine → H+ + ADP + Phosphate + Undecaprenyl-diphospho-N-acetylmuramoyl-(N-acetylglucosamine)-L-alanyl-D-glutaminyl-L-lysyl-D-alanyl-D-alanine  (cytosol)
   Genes: NODE_1_255643_254222 or NODE_1_1221864_1220539

4. glutamine synthetase, putative (rxn31279_c0), EC 6.3.1.2
   ATP + NH3 + Undecaprenyl-diphospho-N-acetylmuramoyl--N-acetylglucosamine-L-ala-D-glu-meso-2-6-diaminopimeloyl-D-ala-D-ala → H+ + ADP + Phosphate + Undecaprenyl-diphospho-N-acetylmuramoyl-(N-acetylglucosamine)-L-alanyl-D-glutaminyl-meso-2,6-diaminopimeloyl-D-alanyl-D-alanine  (cytosol)
   Genes: NODE_1_255643_254222 or NODE_1_1221864_1220539

Genes: NODE_1_571859_576352, NODE_1_576432_577934, NODE_3_448797_450122, NODE_1_255643_254222, NODE_1_1221864_1220539